Transport, extracellular in Mus musculus (part 34 of 39)
Subsystem of Mus musculus (SchroederLabWSU/ecMMU1868-TPS), a genome-scale metabolic model of Mus musculus. It holds 6163 reactions and 291 genes.

reaction | equation | compartment | EC | gene rule | PMID
PCHOLHEP_HSABCt_EXP_1: Transport of 1-Heptadecanoylglycerophosphocholine | ATP [cytoplasm] + H2O [cytoplasm] + 1-Heptadecanoylglycerophosphocholine [cytoplasm] + 5.25585 prot_Q3TN75 [cytoplasm] -> ADP [cytoplasm] + H+ [cytoplasm] + 1-Heptadecanoylglycerophosphocholine [extracellular] + Orthophosphate [cytoplasm] | several | - | Abcb4 | -
PCHOLHEP_HSt1e: Transport of 1-Heptadecanoylglycerophosphocholine, Vescicular | 1-Heptadecanoylglycerophosphocholine [extracellular] -> 1-Heptadecanoylglycerophosphocholine [cytoplasm] | several | - | - | -
PCHOLHEP_HSABCt_EXP_2: Transport of 1-Heptadecanoylglycerophosphocholine | ATP [cytoplasm] + H2O [cytoplasm] + 1-Heptadecanoylglycerophosphocholine [cytoplasm] + 39.5797 prot_Q8BPY1 [cytoplasm] -> ADP [cytoplasm] + H+ [cytoplasm] + 1-Heptadecanoylglycerophosphocholine [extracellular] + Orthophosphate [cytoplasm] | several | - | Abca1 | -
PCHOLHEP_HSABCt_EXP_3: Transport of 1-Heptadecanoylglycerophosphocholine | ATP [cytoplasm] + H2O [cytoplasm] + 1-Heptadecanoylglycerophosphocholine [cytoplasm] + 0.358538 prot_A0A494B9Z8 [cytoplasm] -> ADP [cytoplasm] + H+ [cytoplasm] + 1-Heptadecanoylglycerophosphocholine [extracellular] + Orthophosphate [cytoplasm] | several | - | Atp8b1 | -
PCHOLHEP_HSABCt_EXP_4: Transport of 1-Heptadecanoylglycerophosphocholine | ATP [cytoplasm] + H2O [cytoplasm] + 1-Heptadecanoylglycerophosphocholine [cytoplasm] + 0.0306801 prot_E9Q114 [cytoplasm] -> ADP [cytoplasm] + H+ [cytoplasm] + 1-Heptadecanoylglycerophosphocholine [extracellular] + Orthophosphate [cytoplasm] | several | - | Atp8b2 | -
PCHOLHEP_HSABCt_EXP_5: Transport of 1-Heptadecanoylglycerophosphocholine | ATP [cytoplasm] + H2O [cytoplasm] + 1-Heptadecanoylglycerophosphocholine [cytoplasm] + 31.3017 prot_A0A140LHF0 [cytoplasm] -> ADP [cytoplasm] + H+ [cytoplasm] + 1-Heptadecanoylglycerophosphocholine [extracellular] + Orthophosphate [cytoplasm] | several | - | Atp10a | -
PCHOLLINL_HSABCt_EXP_1: Transport of 1-Linoleoylglycerophosphocholine (Delta 9, 12) | ATP [cytoplasm] + H2O [cytoplasm] + 1-Linoleoylglycerophosphocholine (Delta 9,12) [cytoplasm] + 0.446847 prot_Q3TN75 [cytoplasm] -> ADP [cytoplasm] + H+ [cytoplasm] + 1-Linoleoylglycerophosphocholine (Delta 9,12) [extracellular] + Orthophosphate [cytoplasm] | several | - | Abcb4 | -
PCHOLLINL_HSt1e: Transport of 1-Linoleoylglycerophosphocholine (Delta 9, 12), Vescicular | 1-Linoleoylglycerophosphocholine (Delta 9,12) [extracellular] -> 1-Linoleoylglycerophosphocholine (Delta 9,12) [cytoplasm] | several | - | - | -
PCHOLLINL_HSABCt_EXP_2: Transport of 1-Linoleoylglycerophosphocholine (Delta 9, 12) | ATP [cytoplasm] + H2O [cytoplasm] + 1-Linoleoylglycerophosphocholine (Delta 9,12) [cytoplasm] + 4.98752 prot_Q8BPY1 [cytoplasm] -> ADP [cytoplasm] + H+ [cytoplasm] + 1-Linoleoylglycerophosphocholine (Delta 9,12) [extracellular] + Orthophosphate [cytoplasm] | several | - | Abca1 | -
PCHOLLINL_HSABCt_EXP_3: Transport of 1-Linoleoylglycerophosphocholine (Delta 9, 12) | ATP [cytoplasm] + H2O [cytoplasm] + 1-Linoleoylglycerophosphocholine (Delta 9,12) [cytoplasm] + 0.215433 prot_A0A494B9Z8 [cytoplasm] -> ADP [cytoplasm] + H+ [cytoplasm] + 1-Linoleoylglycerophosphocholine (Delta 9,12) [extracellular] + Orthophosphate [cytoplasm] | several | - | Atp8b1 | -
PCHOLLINL_HSABCt_EXP_4: Transport of 1-Linoleoylglycerophosphocholine (Delta 9, 12) | ATP [cytoplasm] + H2O [cytoplasm] + 1-Linoleoylglycerophosphocholine (Delta 9,12) [cytoplasm] + 0.426654 prot_E9Q114 [cytoplasm] -> ADP [cytoplasm] + H+ [cytoplasm] + 1-Linoleoylglycerophosphocholine (Delta 9,12) [extracellular] + Orthophosphate [cytoplasm] | several | - | Atp8b2 | -
PCHOLLINL_HSABCt_EXP_5: Transport of 1-Linoleoylglycerophosphocholine (Delta 9, 12) | ATP [cytoplasm] + H2O [cytoplasm] + 1-Linoleoylglycerophosphocholine (Delta 9,12) [cytoplasm] + 0.483709 prot_A0A140LHF0 [cytoplasm] -> ADP [cytoplasm] + H+ [cytoplasm] + 1-Linoleoylglycerophosphocholine (Delta 9,12) [extracellular] + Orthophosphate [cytoplasm] | several | - | Atp10a | -
PCHOLMYR_HsABCt_EXP_1: Transport of 1-Myristoylglycerophosphocholine | ATP [cytoplasm] + H2O [cytoplasm] + 1-Myristoylglycerophosphocholine [cytoplasm] + 5.43956 prot_Q3TN75 [cytoplasm] -> ADP [cytoplasm] + H+ [cytoplasm] + 1-Myristoylglycerophosphocholine [extracellular] + Orthophosphate [cytoplasm] | several | - | Abcb4 | -
PCHOLMYR_Hst1e: Transport of 1-Myristoylglycerophosphocholine, Vescicular | 1-Myristoylglycerophosphocholine [extracellular] -> 1-Myristoylglycerophosphocholine [cytoplasm] | several | - | - | -
PCHOLMYR_HsABCt_EXP_2: Transport of 1-Myristoylglycerophosphocholine | ATP [cytoplasm] + H2O [cytoplasm] + 1-Myristoylglycerophosphocholine [cytoplasm] + 37.1154 prot_Q8BPY1 [cytoplasm] -> ADP [cytoplasm] + H+ [cytoplasm] + 1-Myristoylglycerophosphocholine [extracellular] + Orthophosphate [cytoplasm] | several | - | Abca1 | -
PCHOLMYR_HsABCt_EXP_3: Transport of 1-Myristoylglycerophosphocholine | ATP [cytoplasm] + H2O [cytoplasm] + 1-Myristoylglycerophosphocholine [cytoplasm] + 0.349585 prot_A0A494B9Z8 [cytoplasm] -> ADP [cytoplasm] + H+ [cytoplasm] + 1-Myristoylglycerophosphocholine [extracellular] + Orthophosphate [cytoplasm] | several | - | Atp8b1 | -
PCHOLMYR_HsABCt_EXP_4: Transport of 1-Myristoylglycerophosphocholine | ATP [cytoplasm] + H2O [cytoplasm] + 1-Myristoylglycerophosphocholine [cytoplasm] + 0.0280931 prot_E9Q114 [cytoplasm] -> ADP [cytoplasm] + H+ [cytoplasm] + 1-Myristoylglycerophosphocholine [extracellular] + Orthophosphate [cytoplasm] | several | - | Atp8b2 | -
PCHOLMYR_HsABCt_EXP_5: Transport of 1-Myristoylglycerophosphocholine | ATP [cytoplasm] + H2O [cytoplasm] + 1-Myristoylglycerophosphocholine [cytoplasm] + 32.1519 prot_A0A140LHF0 [cytoplasm] -> ADP [cytoplasm] + H+ [cytoplasm] + 1-Myristoylglycerophosphocholine [extracellular] + Orthophosphate [cytoplasm] | several | - | Atp10a | -
PCHOLN15_HSABCt_EXP_1: Transport of 1-Pentadecanoylglycerophosphocholine, Sn1-Lpc (15:0) | ATP [cytoplasm] + H2O [cytoplasm] + Lysophosphatidylcholine pool, average acyl composition [cytoplasm] + 0.446847 prot_Q3TN75 [cytoplasm] -> ADP [cytoplasm] + H+ [cytoplasm] + Lysophosphatidylcholine pool, average acyl composition [extracellular] + Orthophosphate [cytoplasm] | several | - | Abcb4 | -
PCHOLN15_HSt1e: Transport of 1-Pentadecanoylglycerophosphocholine, Sn1-Lpc (15:0), Vescicular | Lysophosphatidylcholine pool, average acyl composition [extracellular] -> Lysophosphatidylcholine pool, average acyl composition [cytoplasm] | several | - | - | -
PCHOLN15_HSABCt_EXP_2: Transport of 1-Pentadecanoylglycerophosphocholine, Sn1-Lpc (15:0) | ATP [cytoplasm] + H2O [cytoplasm] + Lysophosphatidylcholine pool, average acyl composition [cytoplasm] + 4.98752 prot_Q8BPY1 [cytoplasm] -> ADP [cytoplasm] + H+ [cytoplasm] + Lysophosphatidylcholine pool, average acyl composition [extracellular] + Orthophosphate [cytoplasm] | several | - | Abca1 | -
PCHOLN15_HSABCt_EXP_3: Transport of 1-Pentadecanoylglycerophosphocholine, Sn1-Lpc (15:0) | ATP [cytoplasm] + H2O [cytoplasm] + Lysophosphatidylcholine pool, average acyl composition [cytoplasm] + 0.215433 prot_A0A494B9Z8 [cytoplasm] -> ADP [cytoplasm] + H+ [cytoplasm] + Lysophosphatidylcholine pool, average acyl composition [extracellular] + Orthophosphate [cytoplasm] | several | - | Atp8b1 | -
PCHOLN15_HSABCt_EXP_4: Transport of 1-Pentadecanoylglycerophosphocholine, Sn1-Lpc (15:0) | ATP [cytoplasm] + H2O [cytoplasm] + Lysophosphatidylcholine pool, average acyl composition [cytoplasm] + 0.426654 prot_E9Q114 [cytoplasm] -> ADP [cytoplasm] + H+ [cytoplasm] + Lysophosphatidylcholine pool, average acyl composition [extracellular] + Orthophosphate [cytoplasm] | several | - | Atp8b2 | -
PCHOLN15_HSABCt_EXP_5: Transport of 1-Pentadecanoylglycerophosphocholine, Sn1-Lpc (15:0) | ATP [cytoplasm] + H2O [cytoplasm] + Lysophosphatidylcholine pool, average acyl composition [cytoplasm] + 0.483709 prot_A0A140LHF0 [cytoplasm] -> ADP [cytoplasm] + H+ [cytoplasm] + Lysophosphatidylcholine pool, average acyl composition [extracellular] + Orthophosphate [cytoplasm] | several | - | Atp10a | -
PCHOLN1836_HSABCt_EXP_1: Transport of 1-Octadeca-Trienoylglycerophosphocholine, Sn1-Lpc (18:3, Delta 6, 9, 12) | ATP [cytoplasm] + H2O [cytoplasm] + 1-Octadeca-Trienoylglycerophosphocholine, Sn1-Lpc (18:3, Delta 6, 9, 12) [cytoplasm] + 0.446847 prot_Q3TN75 [cytoplasm] -> ADP [cytoplasm] + H+ [cytoplasm] + 1-Octadeca-Trienoylglycerophosphocholine, Sn1-Lpc (18:3, Delta 6, 9, 12) [extracellular] + Orthophosphate [cytoplasm] | several | - | Abcb4 | -
PCHOLN1836_HSt1e: Transport of 1-Octadeca-Trienoylglycerophosphocholine, Sn1-Lpc (18:3, Delta 6, 9, 12), Vescicular | 1-Octadeca-Trienoylglycerophosphocholine, Sn1-Lpc (18:3, Delta 6, 9, 12) [extracellular] -> 1-Octadeca-Trienoylglycerophosphocholine, Sn1-Lpc (18:3, Delta 6, 9, 12) [cytoplasm] | several | - | - | -
PCHOLN1836_HSABCt_EXP_2: Transport of 1-Octadeca-Trienoylglycerophosphocholine, Sn1-Lpc (18:3, Delta 6, 9, 12) | ATP [cytoplasm] + H2O [cytoplasm] + 1-Octadeca-Trienoylglycerophosphocholine, Sn1-Lpc (18:3, Delta 6, 9, 12) [cytoplasm] + 4.98752 prot_Q8BPY1 [cytoplasm] -> ADP [cytoplasm] + H+ [cytoplasm] + 1-Octadeca-Trienoylglycerophosphocholine, Sn1-Lpc (18:3, Delta 6, 9, 12) [extracellular] + Orthophosphate [cytoplasm] | several | - | Abca1 | -
PCHOLN1836_HSABCt_EXP_3: Transport of 1-Octadeca-Trienoylglycerophosphocholine, Sn1-Lpc (18:3, Delta 6, 9, 12) | ATP [cytoplasm] + H2O [cytoplasm] + 1-Octadeca-Trienoylglycerophosphocholine, Sn1-Lpc (18:3, Delta 6, 9, 12) [cytoplasm] + 0.215433 prot_A0A494B9Z8 [cytoplasm] -> ADP [cytoplasm] + H+ [cytoplasm] + 1-Octadeca-Trienoylglycerophosphocholine, Sn1-Lpc (18:3, Delta 6, 9, 12) [extracellular] + Orthophosphate [cytoplasm] | several | - | Atp8b1 | -
PCHOLN1836_HSABCt_EXP_4: Transport of 1-Octadeca-Trienoylglycerophosphocholine, Sn1-Lpc (18:3, Delta 6, 9, 12) | ATP [cytoplasm] + H2O [cytoplasm] + 1-Octadeca-Trienoylglycerophosphocholine, Sn1-Lpc (18:3, Delta 6, 9, 12) [cytoplasm] + 0.426654 prot_E9Q114 [cytoplasm] -> ADP [cytoplasm] + H+ [cytoplasm] + 1-Octadeca-Trienoylglycerophosphocholine, Sn1-Lpc (18:3, Delta 6, 9, 12) [extracellular] + Orthophosphate [cytoplasm] | several | - | Atp8b2 | -
PCHOLN1836_HSABCt_EXP_5: Transport of 1-Octadeca-Trienoylglycerophosphocholine, Sn1-Lpc (18:3, Delta 6, 9, 12) | ATP [cytoplasm] + H2O [cytoplasm] + 1-Octadeca-Trienoylglycerophosphocholine, Sn1-Lpc (18:3, Delta 6, 9, 12) [cytoplasm] + 0.483709 prot_A0A140LHF0 [cytoplasm] -> ADP [cytoplasm] + H+ [cytoplasm] + 1-Octadeca-Trienoylglycerophosphocholine, Sn1-Lpc (18:3, Delta 6, 9, 12) [extracellular] + Orthophosphate [cytoplasm] | several | - | Atp10a | -
PCHOLN183_HSABCt_EXP_1: Transport of 1-Octadeca-Trienoylglycerophosphocholine, Sn1-Lpc (18:3, Delta 9, 12, 15) | ATP [cytoplasm] + H2O [cytoplasm] + 1-Octadeca-Trienoylglycerophosphocholine, Sn1-Lpc (18:3, Delta 9, 12, 15) [cytoplasm] + 0.446847 prot_Q3TN75 [cytoplasm] -> ADP [cytoplasm] + H+ [cytoplasm] + 1-Octadeca-Trienoylglycerophosphocholine, Sn1-Lpc (18:3, Delta 9, 12, 15) [extracellular] + Orthophosphate [cytoplasm] | several | - | Abcb4 | -
PCHOLN183_HSt1e: Transport of 1-Octadeca-Trienoylglycerophosphocholine, Sn1-Lpc (18:3, Delta 9, 12, 15), Vescicular | 1-Octadeca-Trienoylglycerophosphocholine, Sn1-Lpc (18:3, Delta 9, 12, 15) [extracellular] -> 1-Octadeca-Trienoylglycerophosphocholine, Sn1-Lpc (18:3, Delta 9, 12, 15) [cytoplasm] | several | - | - | -
PCHOLN183_HSABCt_EXP_2: Transport of 1-Octadeca-Trienoylglycerophosphocholine, Sn1-Lpc (18:3, Delta 9, 12, 15) | ATP [cytoplasm] + H2O [cytoplasm] + 1-Octadeca-Trienoylglycerophosphocholine, Sn1-Lpc (18:3, Delta 9, 12, 15) [cytoplasm] + 4.98752 prot_Q8BPY1 [cytoplasm] -> ADP [cytoplasm] + H+ [cytoplasm] + 1-Octadeca-Trienoylglycerophosphocholine, Sn1-Lpc (18:3, Delta 9, 12, 15) [extracellular] + Orthophosphate [cytoplasm] | several | - | Abca1 | -
PCHOLN183_HSABCt_EXP_3: Transport of 1-Octadeca-Trienoylglycerophosphocholine, Sn1-Lpc (18:3, Delta 9, 12, 15) | ATP [cytoplasm] + H2O [cytoplasm] + 1-Octadeca-Trienoylglycerophosphocholine, Sn1-Lpc (18:3, Delta 9, 12, 15) [cytoplasm] + 0.215433 prot_A0A494B9Z8 [cytoplasm] -> ADP [cytoplasm] + H+ [cytoplasm] + 1-Octadeca-Trienoylglycerophosphocholine, Sn1-Lpc (18:3, Delta 9, 12, 15) [extracellular] + Orthophosphate [cytoplasm] | several | - | Atp8b1 | -
PCHOLN183_HSABCt_EXP_4: Transport of 1-Octadeca-Trienoylglycerophosphocholine, Sn1-Lpc (18:3, Delta 9, 12, 15) | ATP [cytoplasm] + H2O [cytoplasm] + 1-Octadeca-Trienoylglycerophosphocholine, Sn1-Lpc (18:3, Delta 9, 12, 15) [cytoplasm] + 0.426654 prot_E9Q114 [cytoplasm] -> ADP [cytoplasm] + H+ [cytoplasm] + 1-Octadeca-Trienoylglycerophosphocholine, Sn1-Lpc (18:3, Delta 9, 12, 15) [extracellular] + Orthophosphate [cytoplasm] | several | - | Atp8b2 | -
PCHOLN183_HSABCt_EXP_5: Transport of 1-Octadeca-Trienoylglycerophosphocholine, Sn1-Lpc (18:3, Delta 9, 12, 15) | ATP [cytoplasm] + H2O [cytoplasm] + 1-Octadeca-Trienoylglycerophosphocholine, Sn1-Lpc (18:3, Delta 9, 12, 15) [cytoplasm] + 0.483709 prot_A0A140LHF0 [cytoplasm] -> ADP [cytoplasm] + H+ [cytoplasm] + 1-Octadeca-Trienoylglycerophosphocholine, Sn1-Lpc (18:3, Delta 9, 12, 15) [extracellular] + Orthophosphate [cytoplasm] | several | - | Atp10a | -
PCHOLN19_HSABCt_EXP_1: Transport of 1-NoNADecanoylglycerophosphocholine, Sn1-Lpc (19:0) | ATP [cytoplasm] + H2O [cytoplasm] + 1-Nonadecanoylglycerophosphocholine, Sn1-Lpc (19:0) [cytoplasm] + 0.446847 prot_Q3TN75 [cytoplasm] -> ADP [cytoplasm] + H+ [cytoplasm] + 1-Nonadecanoylglycerophosphocholine, Sn1-Lpc (19:0) [extracellular] + Orthophosphate [cytoplasm] | several | - | Abcb4 | -
PCHOLN19_HSt1e: Transport of 1-NoNADecanoylglycerophosphocholine, Sn1-Lpc (19:0), Vescicular | 1-Nonadecanoylglycerophosphocholine, Sn1-Lpc (19:0) [extracellular] -> 1-Nonadecanoylglycerophosphocholine, Sn1-Lpc (19:0) [cytoplasm] | several | - | - | -
PCHOLN19_HSABCt_EXP_2: Transport of 1-NoNADecanoylglycerophosphocholine, Sn1-Lpc (19:0) | ATP [cytoplasm] + H2O [cytoplasm] + 1-Nonadecanoylglycerophosphocholine, Sn1-Lpc (19:0) [cytoplasm] + 4.98752 prot_Q8BPY1 [cytoplasm] -> ADP [cytoplasm] + H+ [cytoplasm] + 1-Nonadecanoylglycerophosphocholine, Sn1-Lpc (19:0) [extracellular] + Orthophosphate [cytoplasm] | several | - | Abca1 | -
PCHOLN19_HSABCt_EXP_3: Transport of 1-NoNADecanoylglycerophosphocholine, Sn1-Lpc (19:0) | ATP [cytoplasm] + H2O [cytoplasm] + 1-Nonadecanoylglycerophosphocholine, Sn1-Lpc (19:0) [cytoplasm] + 0.215433 prot_A0A494B9Z8 [cytoplasm] -> ADP [cytoplasm] + H+ [cytoplasm] + 1-Nonadecanoylglycerophosphocholine, Sn1-Lpc (19:0) [extracellular] + Orthophosphate [cytoplasm] | several | - | Atp8b1 | -
PCHOLN19_HSABCt_EXP_4: Transport of 1-NoNADecanoylglycerophosphocholine, Sn1-Lpc (19:0) | ATP [cytoplasm] + H2O [cytoplasm] + 1-Nonadecanoylglycerophosphocholine, Sn1-Lpc (19:0) [cytoplasm] + 0.426654 prot_E9Q114 [cytoplasm] -> ADP [cytoplasm] + H+ [cytoplasm] + 1-Nonadecanoylglycerophosphocholine, Sn1-Lpc (19:0) [extracellular] + Orthophosphate [cytoplasm] | several | - | Atp8b2 | -
PCHOLN19_HSABCt_EXP_5: Transport of 1-NoNADecanoylglycerophosphocholine, Sn1-Lpc (19:0) | ATP [cytoplasm] + H2O [cytoplasm] + 1-Nonadecanoylglycerophosphocholine, Sn1-Lpc (19:0) [cytoplasm] + 0.483709 prot_A0A140LHF0 [cytoplasm] -> ADP [cytoplasm] + H+ [cytoplasm] + 1-Nonadecanoylglycerophosphocholine, Sn1-Lpc (19:0) [extracellular] + Orthophosphate [cytoplasm] | several | - | Atp10a | -
PCHOLN201_HSABCt_EXP_1: Transport of 1-Eicosenoylglycerophosphocholine (Delta 11) , Sn1-Lpc (20:1) | ATP [cytoplasm] + H2O [cytoplasm] + 1-Eicosenoylglycerophosphocholine (Delta 11) ,Sn1-Lpc (20:1) [cytoplasm] + 0.446847 prot_Q3TN75 [cytoplasm] -> ADP [cytoplasm] + H+ [cytoplasm] + 1-Eicosenoylglycerophosphocholine (Delta 11) ,Sn1-Lpc (20:1) [extracellular] + Orthophosphate [cytoplasm] | several | - | Abcb4 | -
PCHOLN201_HSt1e: Transport of 1-Eicosenoylglycerophosphocholine (Delta 11) , Sn1-Lpc (20:1), Vescicular | 1-Eicosenoylglycerophosphocholine (Delta 11) ,Sn1-Lpc (20:1) [extracellular] -> 1-Eicosenoylglycerophosphocholine (Delta 11) ,Sn1-Lpc (20:1) [cytoplasm] | several | - | - | -
PCHOLN201_HSABCt_EXP_2: Transport of 1-Eicosenoylglycerophosphocholine (Delta 11) , Sn1-Lpc (20:1) | ATP [cytoplasm] + H2O [cytoplasm] + 1-Eicosenoylglycerophosphocholine (Delta 11) ,Sn1-Lpc (20:1) [cytoplasm] + 4.98752 prot_Q8BPY1 [cytoplasm] -> ADP [cytoplasm] + H+ [cytoplasm] + 1-Eicosenoylglycerophosphocholine (Delta 11) ,Sn1-Lpc (20:1) [extracellular] + Orthophosphate [cytoplasm] | several | - | Abca1 | -
PCHOLN201_HSABCt_EXP_3: Transport of 1-Eicosenoylglycerophosphocholine (Delta 11) , Sn1-Lpc (20:1) | ATP [cytoplasm] + H2O [cytoplasm] + 1-Eicosenoylglycerophosphocholine (Delta 11) ,Sn1-Lpc (20:1) [cytoplasm] + 0.215433 prot_A0A494B9Z8 [cytoplasm] -> ADP [cytoplasm] + H+ [cytoplasm] + 1-Eicosenoylglycerophosphocholine (Delta 11) ,Sn1-Lpc (20:1) [extracellular] + Orthophosphate [cytoplasm] | several | - | Atp8b1 | -
PCHOLN201_HSABCt_EXP_4: Transport of 1-Eicosenoylglycerophosphocholine (Delta 11) , Sn1-Lpc (20:1) | ATP [cytoplasm] + H2O [cytoplasm] + 1-Eicosenoylglycerophosphocholine (Delta 11) ,Sn1-Lpc (20:1) [cytoplasm] + 0.426654 prot_E9Q114 [cytoplasm] -> ADP [cytoplasm] + H+ [cytoplasm] + 1-Eicosenoylglycerophosphocholine (Delta 11) ,Sn1-Lpc (20:1) [extracellular] + Orthophosphate [cytoplasm] | several | - | Atp8b2 | -
PCHOLN201_HSABCt_EXP_5: Transport of 1-Eicosenoylglycerophosphocholine (Delta 11) , Sn1-Lpc (20:1) | ATP [cytoplasm] + H2O [cytoplasm] + 1-Eicosenoylglycerophosphocholine (Delta 11) ,Sn1-Lpc (20:1) [cytoplasm] + 0.483709 prot_A0A140LHF0 [cytoplasm] -> ADP [cytoplasm] + H+ [cytoplasm] + 1-Eicosenoylglycerophosphocholine (Delta 11) ,Sn1-Lpc (20:1) [extracellular] + Orthophosphate [cytoplasm] | several | - | Atp10a | -
PCHOLN203_HSABCt_EXP_1: Transport of 1-Dihomo-Linolenoylglycerophosphocholine (20:3, Delta 8, 11, 14), Lysopc A C20:3 | ATP [cytoplasm] + H2O [cytoplasm] + 1-Dihomo-Linolenoylglycerophosphocholine (20:3, Delta 8, 11, 14), Lysopc A C20:3 [cytoplasm] + 0.446847 prot_Q3TN75 [cytoplasm] -> ADP [cytoplasm] + H+ [cytoplasm] + 1-Dihomo-Linolenoylglycerophosphocholine (20:3, Delta 8, 11, 14), Lysopc A C20:3 [extracellular] + Orthophosphate [cytoplasm] | several | - | Abcb4 | -
PCHOLN203_HSt1e: Transport of 1-Dihomo-Linolenoylglycerophosphocholine (20:3, Delta 8, 11, 14), Lysopc A C20:3, Vescicular | 1-Dihomo-Linolenoylglycerophosphocholine (20:3, Delta 8, 11, 14), Lysopc A C20:3 [extracellular] -> 1-Dihomo-Linolenoylglycerophosphocholine (20:3, Delta 8, 11, 14), Lysopc A C20:3 [cytoplasm] | several | - | - | -
PCHOLN203_HSABCt_EXP_2: Transport of 1-Dihomo-Linolenoylglycerophosphocholine (20:3, Delta 8, 11, 14), Lysopc A C20:3 | ATP [cytoplasm] + H2O [cytoplasm] + 1-Dihomo-Linolenoylglycerophosphocholine (20:3, Delta 8, 11, 14), Lysopc A C20:3 [cytoplasm] + 4.98752 prot_Q8BPY1 [cytoplasm] -> ADP [cytoplasm] + H+ [cytoplasm] + 1-Dihomo-Linolenoylglycerophosphocholine (20:3, Delta 8, 11, 14), Lysopc A C20:3 [extracellular] + Orthophosphate [cytoplasm] | several | - | Abca1 | -
PCHOLN203_HSABCt_EXP_3: Transport of 1-Dihomo-Linolenoylglycerophosphocholine (20:3, Delta 8, 11, 14), Lysopc A C20:3 | ATP [cytoplasm] + H2O [cytoplasm] + 1-Dihomo-Linolenoylglycerophosphocholine (20:3, Delta 8, 11, 14), Lysopc A C20:3 [cytoplasm] + 0.215433 prot_A0A494B9Z8 [cytoplasm] -> ADP [cytoplasm] + H+ [cytoplasm] + 1-Dihomo-Linolenoylglycerophosphocholine (20:3, Delta 8, 11, 14), Lysopc A C20:3 [extracellular] + Orthophosphate [cytoplasm] | several | - | Atp8b1 | -
PCHOLN203_HSABCt_EXP_4: Transport of 1-Dihomo-Linolenoylglycerophosphocholine (20:3, Delta 8, 11, 14), Lysopc A C20:3 | ATP [cytoplasm] + H2O [cytoplasm] + 1-Dihomo-Linolenoylglycerophosphocholine (20:3, Delta 8, 11, 14), Lysopc A C20:3 [cytoplasm] + 0.426654 prot_E9Q114 [cytoplasm] -> ADP [cytoplasm] + H+ [cytoplasm] + 1-Dihomo-Linolenoylglycerophosphocholine (20:3, Delta 8, 11, 14), Lysopc A C20:3 [extracellular] + Orthophosphate [cytoplasm] | several | - | Atp8b2 | -
PCHOLN203_HSABCt_EXP_5: Transport of 1-Dihomo-Linolenoylglycerophosphocholine (20:3, Delta 8, 11, 14), Lysopc A C20:3 | ATP [cytoplasm] + H2O [cytoplasm] + 1-Dihomo-Linolenoylglycerophosphocholine (20:3, Delta 8, 11, 14), Lysopc A C20:3 [cytoplasm] + 0.483709 prot_A0A140LHF0 [cytoplasm] -> ADP [cytoplasm] + H+ [cytoplasm] + 1-Dihomo-Linolenoylglycerophosphocholine (20:3, Delta 8, 11, 14), Lysopc A C20:3 [extracellular] + Orthophosphate [cytoplasm] | several | - | Atp10a | -
PCHOLN204_HSABCt_EXP_1: Transport of 1-Eicosatetraenoylglycerophosphocholine (Delta 8, 11, 14, 17), Sn1-Lpc (20:4) | ATP [cytoplasm] + H2O [cytoplasm] + 1-Eicosatetraenoylglycerophosphocholine (Delta 8, 11, 14, 17), Sn1-Lpc (20:4) [cytoplasm] + 0.446847 prot_Q3TN75 [cytoplasm] -> ADP [cytoplasm] + H+ [cytoplasm] + 1-Eicosatetraenoylglycerophosphocholine (Delta 8, 11, 14, 17), Sn1-Lpc (20:4) [extracellular] + Orthophosphate [cytoplasm] | several | - | Abcb4 | -
PCHOLN204_HSt1e: Transport of 1-Eicosatetraenoylglycerophosphocholine (Delta 8, 11, 14, 17), Sn1-Lpc (20:4), Vescicular | 1-Eicosatetraenoylglycerophosphocholine (Delta 8, 11, 14, 17), Sn1-Lpc (20:4) [extracellular] -> 1-Eicosatetraenoylglycerophosphocholine (Delta 8, 11, 14, 17), Sn1-Lpc (20:4) [cytoplasm] | several | - | - | -
PCHOLN204_HSABCt_EXP_2: Transport of 1-Eicosatetraenoylglycerophosphocholine (Delta 8, 11, 14, 17), Sn1-Lpc (20:4) | ATP [cytoplasm] + H2O [cytoplasm] + 1-Eicosatetraenoylglycerophosphocholine (Delta 8, 11, 14, 17), Sn1-Lpc (20:4) [cytoplasm] + 4.98752 prot_Q8BPY1 [cytoplasm] -> ADP [cytoplasm] + H+ [cytoplasm] + 1-Eicosatetraenoylglycerophosphocholine (Delta 8, 11, 14, 17), Sn1-Lpc (20:4) [extracellular] + Orthophosphate [cytoplasm] | several | - | Abca1 | -
PCHOLN204_HSABCt_EXP_3: Transport of 1-Eicosatetraenoylglycerophosphocholine (Delta 8, 11, 14, 17), Sn1-Lpc (20:4) | ATP [cytoplasm] + H2O [cytoplasm] + 1-Eicosatetraenoylglycerophosphocholine (Delta 8, 11, 14, 17), Sn1-Lpc (20:4) [cytoplasm] + 0.215433 prot_A0A494B9Z8 [cytoplasm] -> ADP [cytoplasm] + H+ [cytoplasm] + 1-Eicosatetraenoylglycerophosphocholine (Delta 8, 11, 14, 17), Sn1-Lpc (20:4) [extracellular] + Orthophosphate [cytoplasm] | several | - | Atp8b1 | -
PCHOLN204_HSABCt_EXP_4: Transport of 1-Eicosatetraenoylglycerophosphocholine (Delta 8, 11, 14, 17), Sn1-Lpc (20:4) | ATP [cytoplasm] + H2O [cytoplasm] + 1-Eicosatetraenoylglycerophosphocholine (Delta 8, 11, 14, 17), Sn1-Lpc (20:4) [cytoplasm] + 0.426654 prot_E9Q114 [cytoplasm] -> ADP [cytoplasm] + H+ [cytoplasm] + 1-Eicosatetraenoylglycerophosphocholine (Delta 8, 11, 14, 17), Sn1-Lpc (20:4) [extracellular] + Orthophosphate [cytoplasm] | several | - | Atp8b2 | -
PCHOLN204_HSABCt_EXP_5: Transport of 1-Eicosatetraenoylglycerophosphocholine (Delta 8, 11, 14, 17), Sn1-Lpc (20:4) | ATP [cytoplasm] + H2O [cytoplasm] + 1-Eicosatetraenoylglycerophosphocholine (Delta 8, 11, 14, 17), Sn1-Lpc (20:4) [cytoplasm] + 0.483709 prot_A0A140LHF0 [cytoplasm] -> ADP [cytoplasm] + H+ [cytoplasm] + 1-Eicosatetraenoylglycerophosphocholine (Delta 8, 11, 14, 17), Sn1-Lpc (20:4) [extracellular] + Orthophosphate [cytoplasm] | several | - | Atp10a | -
PCHOLN205_HSABCt_EXP_1: Transport of 1-Eicosapentenoylglycerophosphocholine (Delta 5, 8, 11, 14, 17), Sn1-Lpc (20:5) | ATP [cytoplasm] + H2O [cytoplasm] + 1-Eicosapentenoylglycerophosphocholine (Delta 5, 8, 11, 14, 17), Sn1-Lpc (20:5) [cytoplasm] + 0.446847 prot_Q3TN75 [cytoplasm] -> ADP [cytoplasm] + H+ [cytoplasm] + 1-Eicosapentenoylglycerophosphocholine (Delta 5, 8, 11, 14, 17), Sn1-Lpc (20:5) [extracellular] + Orthophosphate [cytoplasm] | several | - | Abcb4 | -
PCHOLN205_HSt1e: Transport of 1-Eicosapentenoylglycerophosphocholine (Delta 5, 8, 11, 14, 17), Sn1-Lpc (20:5), Vescicular | 1-Eicosapentenoylglycerophosphocholine (Delta 5, 8, 11, 14, 17), Sn1-Lpc (20:5) [extracellular] -> 1-Eicosapentenoylglycerophosphocholine (Delta 5, 8, 11, 14, 17), Sn1-Lpc (20:5) [cytoplasm] | several | - | - | -
PCHOLN205_HSABCt_EXP_2: Transport of 1-Eicosapentenoylglycerophosphocholine (Delta 5, 8, 11, 14, 17), Sn1-Lpc (20:5) | ATP [cytoplasm] + H2O [cytoplasm] + 1-Eicosapentenoylglycerophosphocholine (Delta 5, 8, 11, 14, 17), Sn1-Lpc (20:5) [cytoplasm] + 4.98752 prot_Q8BPY1 [cytoplasm] -> ADP [cytoplasm] + H+ [cytoplasm] + 1-Eicosapentenoylglycerophosphocholine (Delta 5, 8, 11, 14, 17), Sn1-Lpc (20:5) [extracellular] + Orthophosphate [cytoplasm] | several | - | Abca1 | -
PCHOLN205_HSABCt_EXP_3: Transport of 1-Eicosapentenoylglycerophosphocholine (Delta 5, 8, 11, 14, 17), Sn1-Lpc (20:5) | ATP [cytoplasm] + H2O [cytoplasm] + 1-Eicosapentenoylglycerophosphocholine (Delta 5, 8, 11, 14, 17), Sn1-Lpc (20:5) [cytoplasm] + 0.215433 prot_A0A494B9Z8 [cytoplasm] -> ADP [cytoplasm] + H+ [cytoplasm] + 1-Eicosapentenoylglycerophosphocholine (Delta 5, 8, 11, 14, 17), Sn1-Lpc (20:5) [extracellular] + Orthophosphate [cytoplasm] | several | - | Atp8b1 | -
PCHOLN205_HSABCt_EXP_4: Transport of 1-Eicosapentenoylglycerophosphocholine (Delta 5, 8, 11, 14, 17), Sn1-Lpc (20:5) | ATP [cytoplasm] + H2O [cytoplasm] + 1-Eicosapentenoylglycerophosphocholine (Delta 5, 8, 11, 14, 17), Sn1-Lpc (20:5) [cytoplasm] + 0.426654 prot_E9Q114 [cytoplasm] -> ADP [cytoplasm] + H+ [cytoplasm] + 1-Eicosapentenoylglycerophosphocholine (Delta 5, 8, 11, 14, 17), Sn1-Lpc (20:5) [extracellular] + Orthophosphate [cytoplasm] | several | - | Atp8b2 | -
PCHOLN205_HSABCt_EXP_5: Transport of 1-Eicosapentenoylglycerophosphocholine (Delta 5, 8, 11, 14, 17), Sn1-Lpc (20:5) | ATP [cytoplasm] + H2O [cytoplasm] + 1-Eicosapentenoylglycerophosphocholine (Delta 5, 8, 11, 14, 17), Sn1-Lpc (20:5) [cytoplasm] + 0.483709 prot_A0A140LHF0 [cytoplasm] -> ADP [cytoplasm] + H+ [cytoplasm] + 1-Eicosapentenoylglycerophosphocholine (Delta 5, 8, 11, 14, 17), Sn1-Lpc (20:5) [extracellular] + Orthophosphate [cytoplasm] | several | - | Atp10a | -
PCHOLN224_HSABCt_EXP_1: Transport of 1-Docosatetraenoylglycerophosphocholine (Delta 7, 10, 13, 16), Sn1-Lpc (22:4) | ATP [cytoplasm] + H2O [cytoplasm] + 1-Docosatetraenoylglycerophosphocholine (Delta 7, 10, 13, 16), Sn1-Lpc (22:4) [cytoplasm] + 0.446847 prot_Q3TN75 [cytoplasm] -> ADP [cytoplasm] + H+ [cytoplasm] + 1-Docosatetraenoylglycerophosphocholine (Delta 7, 10, 13, 16), Sn1-Lpc (22:4) [extracellular] + Orthophosphate [cytoplasm] | several | - | Abcb4 | -
PCHOLN224_HSt1e: Transport of 1-Docosatetraenoylglycerophosphocholine (Delta 7, 10, 13, 16), Sn1-Lpc (22:4), Vescicular | 1-Docosatetraenoylglycerophosphocholine (Delta 7, 10, 13, 16), Sn1-Lpc (22:4) [extracellular] -> 1-Docosatetraenoylglycerophosphocholine (Delta 7, 10, 13, 16), Sn1-Lpc (22:4) [cytoplasm] | several | - | - | -
PCHOLN224_HSABCt_EXP_2: Transport of 1-Docosatetraenoylglycerophosphocholine (Delta 7, 10, 13, 16), Sn1-Lpc (22:4) | ATP [cytoplasm] + H2O [cytoplasm] + 1-Docosatetraenoylglycerophosphocholine (Delta 7, 10, 13, 16), Sn1-Lpc (22:4) [cytoplasm] + 4.98752 prot_Q8BPY1 [cytoplasm] -> ADP [cytoplasm] + H+ [cytoplasm] + 1-Docosatetraenoylglycerophosphocholine (Delta 7, 10, 13, 16), Sn1-Lpc (22:4) [extracellular] + Orthophosphate [cytoplasm] | several | - | Abca1 | -
PCHOLN224_HSABCt_EXP_3: Transport of 1-Docosatetraenoylglycerophosphocholine (Delta 7, 10, 13, 16), Sn1-Lpc (22:4) | ATP [cytoplasm] + H2O [cytoplasm] + 1-Docosatetraenoylglycerophosphocholine (Delta 7, 10, 13, 16), Sn1-Lpc (22:4) [cytoplasm] + 0.215433 prot_A0A494B9Z8 [cytoplasm] -> ADP [cytoplasm] + H+ [cytoplasm] + 1-Docosatetraenoylglycerophosphocholine (Delta 7, 10, 13, 16), Sn1-Lpc (22:4) [extracellular] + Orthophosphate [cytoplasm] | several | - | Atp8b1 | -
PCHOLN224_HSABCt_EXP_4: Transport of 1-Docosatetraenoylglycerophosphocholine (Delta 7, 10, 13, 16), Sn1-Lpc (22:4) | ATP [cytoplasm] + H2O [cytoplasm] + 1-Docosatetraenoylglycerophosphocholine (Delta 7, 10, 13, 16), Sn1-Lpc (22:4) [cytoplasm] + 0.426654 prot_E9Q114 [cytoplasm] -> ADP [cytoplasm] + H+ [cytoplasm] + 1-Docosatetraenoylglycerophosphocholine (Delta 7, 10, 13, 16), Sn1-Lpc (22:4) [extracellular] + Orthophosphate [cytoplasm] | several | - | Atp8b2 | -
PCHOLN224_HSABCt_EXP_5: Transport of 1-Docosatetraenoylglycerophosphocholine (Delta 7, 10, 13, 16), Sn1-Lpc (22:4) | ATP [cytoplasm] + H2O [cytoplasm] + 1-Docosatetraenoylglycerophosphocholine (Delta 7, 10, 13, 16), Sn1-Lpc (22:4) [cytoplasm] + 0.483709 prot_A0A140LHF0 [cytoplasm] -> ADP [cytoplasm] + H+ [cytoplasm] + 1-Docosatetraenoylglycerophosphocholine (Delta 7, 10, 13, 16), Sn1-Lpc (22:4) [extracellular] + Orthophosphate [cytoplasm] | several | - | Atp10a | -
PCHOLN2254_HSABCt_EXP_1: Transport of 1-Docosapentenoylglycerophosphocholine (Delta 4, 7, 10, 13, 16), Sn1-Lpc (22:5)-W6 | ATP [cytoplasm] + H2O [cytoplasm] + 1-Docosapentenoylglycerophosphocholine (Delta 4, 7, 10, 13, 16), Sn1-Lpc (22:5)-W6 [cytoplasm] + 0.446847 prot_Q3TN75 [cytoplasm] -> ADP [cytoplasm] + H+ [cytoplasm] + 1-Docosapentenoylglycerophosphocholine (Delta 4, 7, 10, 13, 16), Sn1-Lpc (22:5)-W6 [extracellular] + Orthophosphate [cytoplasm] | several | - | Abcb4 | -
PCHOLN2254_HSt1e: Transport of 1-Docosapentenoylglycerophosphocholine (Delta 4, 7, 10, 13, 16), Sn1-Lpc (22:5)-W6, Vescicular | 1-Docosapentenoylglycerophosphocholine (Delta 4, 7, 10, 13, 16), Sn1-Lpc (22:5)-W6 [extracellular] -> 1-Docosapentenoylglycerophosphocholine (Delta 4, 7, 10, 13, 16), Sn1-Lpc (22:5)-W6 [cytoplasm] | several | - | - | -
PCHOLN2254_HSABCt_EXP_2: Transport of 1-Docosapentenoylglycerophosphocholine (Delta 4, 7, 10, 13, 16), Sn1-Lpc (22:5)-W6 | ATP [cytoplasm] + H2O [cytoplasm] + 1-Docosapentenoylglycerophosphocholine (Delta 4, 7, 10, 13, 16), Sn1-Lpc (22:5)-W6 [cytoplasm] + 4.98752 prot_Q8BPY1 [cytoplasm] -> ADP [cytoplasm] + H+ [cytoplasm] + 1-Docosapentenoylglycerophosphocholine (Delta 4, 7, 10, 13, 16), Sn1-Lpc (22:5)-W6 [extracellular] + Orthophosphate [cytoplasm] | several | - | Abca1 | -
PCHOLN2254_HSABCt_EXP_3: Transport of 1-Docosapentenoylglycerophosphocholine (Delta 4, 7, 10, 13, 16), Sn1-Lpc (22:5)-W6 | ATP [cytoplasm] + H2O [cytoplasm] + 1-Docosapentenoylglycerophosphocholine (Delta 4, 7, 10, 13, 16), Sn1-Lpc (22:5)-W6 [cytoplasm] + 0.215433 prot_A0A494B9Z8 [cytoplasm] -> ADP [cytoplasm] + H+ [cytoplasm] + 1-Docosapentenoylglycerophosphocholine (Delta 4, 7, 10, 13, 16), Sn1-Lpc (22:5)-W6 [extracellular] + Orthophosphate [cytoplasm] | several | - | Atp8b1 | -
PCHOLN2254_HSABCt_EXP_4: Transport of 1-Docosapentenoylglycerophosphocholine (Delta 4, 7, 10, 13, 16), Sn1-Lpc (22:5)-W6 | ATP [cytoplasm] + H2O [cytoplasm] + 1-Docosapentenoylglycerophosphocholine (Delta 4, 7, 10, 13, 16), Sn1-Lpc (22:5)-W6 [cytoplasm] + 0.426654 prot_E9Q114 [cytoplasm] -> ADP [cytoplasm] + H+ [cytoplasm] + 1-Docosapentenoylglycerophosphocholine (Delta 4, 7, 10, 13, 16), Sn1-Lpc (22:5)-W6 [extracellular] + Orthophosphate [cytoplasm] | several | - | Atp8b2 | -
PCHOLN2254_HSABCt_EXP_5: Transport of 1-Docosapentenoylglycerophosphocholine (Delta 4, 7, 10, 13, 16), Sn1-Lpc (22:5)-W6 | ATP [cytoplasm] + H2O [cytoplasm] + 1-Docosapentenoylglycerophosphocholine (Delta 4, 7, 10, 13, 16), Sn1-Lpc (22:5)-W6 [cytoplasm] + 0.483709 prot_A0A140LHF0 [cytoplasm] -> ADP [cytoplasm] + H+ [cytoplasm] + 1-Docosapentenoylglycerophosphocholine (Delta 4, 7, 10, 13, 16), Sn1-Lpc (22:5)-W6 [extracellular] + Orthophosphate [cytoplasm] | several | - | Atp10a | -
PCHOLN225_HSABCt_EXP_1: Transport of 1-Docosapentenoylglycerophosphocholine (Delta 7, 10, 13, 16, 19), Sn1-Lpc (22:5)-W3 | ATP [cytoplasm] + H2O [cytoplasm] + 1-Docosapentenoylglycerophosphocholine (Delta 7, 10, 13, 16, 19), Sn1-Lpc (22:5)-W3 [cytoplasm] + 0.446847 prot_Q3TN75 [cytoplasm] -> ADP [cytoplasm] + H+ [cytoplasm] + 1-Docosapentenoylglycerophosphocholine (Delta 7, 10, 13, 16, 19), Sn1-Lpc (22:5)-W3 [extracellular] + Orthophosphate [cytoplasm] | several | - | Abcb4 | -
PCHOLN225_HSt1e: Transport of 1-Docosapentenoylglycerophosphocholine (Delta 7, 10, 13, 16, 19), Sn1-Lpc (22:5)-W3, Vescicular | 1-Docosapentenoylglycerophosphocholine (Delta 7, 10, 13, 16, 19), Sn1-Lpc (22:5)-W3 [extracellular] -> 1-Docosapentenoylglycerophosphocholine (Delta 7, 10, 13, 16, 19), Sn1-Lpc (22:5)-W3 [cytoplasm] | several | - | - | -
PCHOLN225_HSABCt_EXP_2: Transport of 1-Docosapentenoylglycerophosphocholine (Delta 7, 10, 13, 16, 19), Sn1-Lpc (22:5)-W3 | ATP [cytoplasm] + H2O [cytoplasm] + 1-Docosapentenoylglycerophosphocholine (Delta 7, 10, 13, 16, 19), Sn1-Lpc (22:5)-W3 [cytoplasm] + 4.98752 prot_Q8BPY1 [cytoplasm] -> ADP [cytoplasm] + H+ [cytoplasm] + 1-Docosapentenoylglycerophosphocholine (Delta 7, 10, 13, 16, 19), Sn1-Lpc (22:5)-W3 [extracellular] + Orthophosphate [cytoplasm] | several | - | Abca1 | -
PCHOLN225_HSABCt_EXP_3: Transport of 1-Docosapentenoylglycerophosphocholine (Delta 7, 10, 13, 16, 19), Sn1-Lpc (22:5)-W3 | ATP [cytoplasm] + H2O [cytoplasm] + 1-Docosapentenoylglycerophosphocholine (Delta 7, 10, 13, 16, 19), Sn1-Lpc (22:5)-W3 [cytoplasm] + 0.215433 prot_A0A494B9Z8 [cytoplasm] -> ADP [cytoplasm] + H+ [cytoplasm] + 1-Docosapentenoylglycerophosphocholine (Delta 7, 10, 13, 16, 19), Sn1-Lpc (22:5)-W3 [extracellular] + Orthophosphate [cytoplasm] | several | - | Atp8b1 | -
PCHOLN225_HSABCt_EXP_4: Transport of 1-Docosapentenoylglycerophosphocholine (Delta 7, 10, 13, 16, 19), Sn1-Lpc (22:5)-W3 | ATP [cytoplasm] + H2O [cytoplasm] + 1-Docosapentenoylglycerophosphocholine (Delta 7, 10, 13, 16, 19), Sn1-Lpc (22:5)-W3 [cytoplasm] + 0.426654 prot_E9Q114 [cytoplasm] -> ADP [cytoplasm] + H+ [cytoplasm] + 1-Docosapentenoylglycerophosphocholine (Delta 7, 10, 13, 16, 19), Sn1-Lpc (22:5)-W3 [extracellular] + Orthophosphate [cytoplasm] | several | - | Atp8b2 | -
PCHOLN225_HSABCt_EXP_5: Transport of 1-Docosapentenoylglycerophosphocholine (Delta 7, 10, 13, 16, 19), Sn1-Lpc (22:5)-W3 | ATP [cytoplasm] + H2O [cytoplasm] + 1-Docosapentenoylglycerophosphocholine (Delta 7, 10, 13, 16, 19), Sn1-Lpc (22:5)-W3 [cytoplasm] + 0.483709 prot_A0A140LHF0 [cytoplasm] -> ADP [cytoplasm] + H+ [cytoplasm] + 1-Docosapentenoylglycerophosphocholine (Delta 7, 10, 13, 16, 19), Sn1-Lpc (22:5)-W3 [extracellular] + Orthophosphate [cytoplasm] | several | - | Atp10a | -
PCHOLN261_HSte: Transport of Lysopc A C26:1 (Delta 5) | Lysopc A C26:1 (Delta 5) [extracellular] -> Lysopc A C26:1 (Delta 5) [cytoplasm] | several | - | - | -
PCHOLN261_HSte_REV: Transport of Lysopc A C26:1 (Delta 5) (reversible) | Lysopc A C26:1 (Delta 5) [cytoplasm] -> Lysopc A C26:1 (Delta 5) [extracellular] | several | - | - | -
PCHOLN264_HSABCt_EXP_1: Transport of 1-Lignocericylglycerophosphocholine (24:0), Lysopc A C24 | ATP [cytoplasm] + H2O [cytoplasm] + 1-Lignocericylglycerophosphocholine (24:0), Lysopc A C24 [cytoplasm] + 0.446847 prot_Q3TN75 [cytoplasm] -> ADP [cytoplasm] + H+ [cytoplasm] + 1-Lignocericylglycerophosphocholine (24:0), Lysopc A C24 [extracellular] + Orthophosphate [cytoplasm] | several | - | Abcb4 | -
PCHOLN264_HSt1e: Transport of 1-Lignocericylglycerophosphocholine (24:0), Lysopc A C24, Vescicular | 1-Lignocericylglycerophosphocholine (24:0), Lysopc A C24 [extracellular] -> 1-Lignocericylglycerophosphocholine (24:0), Lysopc A C24 [cytoplasm] | several | - | - | -
PCHOLN264_HSABCt_EXP_2: Transport of 1-Lignocericylglycerophosphocholine (24:0), Lysopc A C24 | ATP [cytoplasm] + H2O [cytoplasm] + 1-Lignocericylglycerophosphocholine (24:0), Lysopc A C24 [cytoplasm] + 4.98752 prot_Q8BPY1 [cytoplasm] -> ADP [cytoplasm] + H+ [cytoplasm] + 1-Lignocericylglycerophosphocholine (24:0), Lysopc A C24 [extracellular] + Orthophosphate [cytoplasm] | several | - | Abca1 | -
PCHOLN264_HSABCt_EXP_3: Transport of 1-Lignocericylglycerophosphocholine (24:0), Lysopc A C24 | ATP [cytoplasm] + H2O [cytoplasm] + 1-Lignocericylglycerophosphocholine (24:0), Lysopc A C24 [cytoplasm] + 0.215433 prot_A0A494B9Z8 [cytoplasm] -> ADP [cytoplasm] + H+ [cytoplasm] + 1-Lignocericylglycerophosphocholine (24:0), Lysopc A C24 [extracellular] + Orthophosphate [cytoplasm] | several | - | Atp8b1 | -
PCHOLN264_HSABCt_EXP_4: Transport of 1-Lignocericylglycerophosphocholine (24:0), Lysopc A C24 | ATP [cytoplasm] + H2O [cytoplasm] + 1-Lignocericylglycerophosphocholine (24:0), Lysopc A C24 [cytoplasm] + 0.426654 prot_E9Q114 [cytoplasm] -> ADP [cytoplasm] + H+ [cytoplasm] + 1-Lignocericylglycerophosphocholine (24:0), Lysopc A C24 [extracellular] + Orthophosphate [cytoplasm] | several | - | Atp8b2 | -
PCHOLN264_HSABCt_EXP_5: Transport of 1-Lignocericylglycerophosphocholine (24:0), Lysopc A C24 | ATP [cytoplasm] + H2O [cytoplasm] + 1-Lignocericylglycerophosphocholine (24:0), Lysopc A C24 [cytoplasm] + 0.483709 prot_A0A140LHF0 [cytoplasm] -> ADP [cytoplasm] + H+ [cytoplasm] + 1-Lignocericylglycerophosphocholine (24:0), Lysopc A C24 [extracellular] + Orthophosphate [cytoplasm] | several | - | Atp10a | -
PCHOLN281_HSte: Transport of Lysopc A C28:1 (Delta 5) | Lysopc A C28:1 (Delta 5) [extracellular] -> Lysopc A C28:1 (Delta 5) [cytoplasm] | several | - | - | -
PCHOLN281_HSte_REV: Transport of Lysopc A C28:1 (Delta 5) (reversible) | Lysopc A C28:1 (Delta 5) [cytoplasm] -> Lysopc A C28:1 (Delta 5) [extracellular] | several | - | - | -
PCHOLN28_HSte: Transport of Lysopc A C28:0 | Lysopc A C28:0 [extracellular] -> Lysopc A C28:0 [cytoplasm] | several | - | - | -
PCHOLN28_HSte_REV: Transport of Lysopc A C28:0 (reversible) | Lysopc A C28:0 [cytoplasm] -> Lysopc A C28:0 [extracellular] | several | - | - | -